Thiamine metabolism in an organism or community that the file does not name
Subsystem of SRR9220047.asm1 (Gibbons-Lab/2021_microbiome_course_data), a genome-scale metabolic model of an organism or community that the file does not name. It holds 3 reactions and 2 genes.
The model file names no subsystems; reactions are grouped by the subsystem or pathway that their identifiers have in BiGG, VMH, KEGG or MetaCyc, so a group may be only a fragment of its pathway.

1. Thiamin phosphatase, EC 3.1.3.2
   H2O + Thiamin monophosphate -> Phosphate + Thiamin  (cytosol)
   Genes: k141_168_47

2. Thiamine diphosphokinase, EC 2.7.6.2
   ATP + Thiamin -> AMP + H+ + Thiamine diphosphate  (cytosol)
   Genes: k141_124_6

3. Thiaminase, EC 3.5.99.2
   H2O + Thiamin -> 4-Amino-5-hydroxymethyl-2-methylpyrimidine + 4-Methyl-5-(2-hydroxyethyl)-thiazole + H+  (cytosol)